Streptococcus_parasanguinis (ChildrenGutMicrobialGEMs): Terpenoid backbone biosynthesis
Organism: Streptococcus parasanguinis
9 reactions.

1. CTP: 2-C-Methyl-D-erythritol 4-phosphate cytidylyltransferase, EC 2.7.7.60
   CTP + 2-C-methyl-D-erythritol4-phosphate <-> PPi + 4--cytidine5-diphospho-2-C-methyl-D-erythritol  (cytosol)

2. Mevalonate NADP oxidoreductase CoA acylating, EC 1.1.1.34
   2 H+ + 2 NADPH + HMG-CoA -> CoA + 2 NADP + Mevalonic acid  (cytosol)
   Genes: unknown gene

3. ATP:(R)-mevalonate 5-phosphotransferase, EC 2.7.1.36
   ATP + Mevalonic acid <-> ADP + 5-phosphomevalonate  (cytosol)

4. ATP:(R)-5-phosphomevalonate phosphotransferase, EC 2.7.4.2
   ATP + 5-phosphomevalonate <-> ADP + 5-diphosphomevalonate  (cytosol)

5. ATP:(R)-5-diphosphomevalonate carboxy-lyase (dehydrating), EC 4.1.1.33
   ATP + 5-diphosphomevalonate -> ADP + Phosphate + CO2 + Isopentenyldiphosphate  (cytosol)

6. Isopentenyl-diphosphate delta3-delta2-isomerase, EC 5.3.3.2
   Isopentenyldiphosphate <-> DMAPP  (cytosol)

7. Dimethylallyl-diphosphate:isopentenyl-diphosphate, EC 2.5.1.1
   Isopentenyldiphosphate + DMAPP -> PPi + Geranyldiphosphate  (cytosol)

8. Geranyl-diphosphate:isopentenyl-diphosphate geranyltrans-transferase, EC 2.5.1.1
   Isopentenyldiphosphate + Geranyldiphosphate -> PPi + Farnesyldiphosphate  (cytosol)

9. decaprenyl synthase, EC 2.5.1.91
   7 Isopentenyldiphosphate + Farnesyldiphosphate -> 7 PPi + all trans Decaprenyl diphosphate  (cytosol)
   Genes: unknown gene